pyruvate fermentation to butanoate in an organism or community that the file does not name
Subsystem of IAI1 (PaulineGHG/aucomana), a genome-scale metabolic model of an organism or community that the file does not name. It holds 4 reactions and 9 genes.

- 2 an oxidized ferredoxin [iron-sulfur] cluster + pyruvate + CoA <=> acetyl-CoA + CO2 + 2 a reduced ferredoxin [iron-sulfur] cluster + H+ in the cytosol. pyruvate oxidoreductase, encoded by ECIAI1_1034.
- 2 acetyl-CoA <=> CoA + acetoacetyl-CoA in the cytosol. putative acetyl-CoA acetyltransferase, encoded by (ECIAI1_4038) or (ECIAI1_2419) or (ECIAI1_1397) or (ECIAI1_1489 and ECIAI1_2954).
- (S)-3-hydroxybutanoyl-CoA + NAD+ <=> acetoacetyl-CoA + NADH + H+ in the cytosol. putative 3-hydroxyacyl-CoA dehydrogenase, encoded by (ECIAI1_4039) or (ECIAI1_2418) or (ECIAI1_1488).
- (S)-3-hydroxybutanoyl-CoA <=> H2O + crotonyl-CoA in the cytosol. (S)-3-hydroxybutanoyl-CoA dehydrogenase, encoded by ECIAI1_2418.